A KEGG organism pathway
Organism: Bifidobacterium dentium JCM 1195 = DSM 20436 (Prokaryotes > Bacteria > Actinomycetota > Bifidobacterium)
Derived from the reference map by orthology, which does not show that the pathway is active here.

## Genes
- BBDE_0604: conserved hypothetical protein [K03111]
- BBDE_0896: hypothetical protein [K03111]
- BBDE_1902: single-strand DNA-binding protein [K03111]
- BBDE_0003: recombination protein RecF [K03629]
- BBDE_1532: DNA repair protein RecO [K03584]
- BBDE_0217: recombination protein RecR [K06187]
- BBDE_1354: recombinase RecA [K03553]
- BBDE_1122: holliday junction DNA helicase RuvA [K03550]
- BBDE_1121: holliday junction DNA helicase RuvB [K03551; EC 5.6.2.4]
- BBDE_1123: holliday junction resolvase [K01159; EC 3.1.21.10]
- BBDE_0292: ATP-dependent DNA helicase [K03655; EC 5.6.2.4]
- BBDE_1506: DNA polymerase III alpha subunit [K02337; EC 2.7.7.7]
- BBDE_0002: DNA polymerase III beta subunit [K02338; EC 2.7.7.7]
- BBDE_0216: DNA polymerase III gamma and tau subunits [K02343; EC 2.7.7.7]
- BBDE_1161: DNA polymerase III delta subunit [K02340; EC 2.7.7.7]
- BBDE_0239: DNA polymerase III delta' subunit [K02341; EC 2.7.7.7]
- BBDE_0895: putative exonuclease [K02342; EC 2.7.7.7]
- BBDE_1308: putative DNA polymerase III epsilon subunit [K02342; EC 2.7.7.7]
- BBDE_0715: primosome assembly protein PriA [K04066; EC 5.6.2.4]

The pathway described above: Homologous recombination - Bifidobacterium dentium JCM 1195 = DSM 20436
KEGG pathway bdn03440
Class: Genetic Information Processing > Replication and repair

Homologous recombination (HR) is essential for the accurate repair of DNA double-strand breaks (DSBs), potentially lethal lesions. HR takes place in the late S-G2 phase of the cell cycle and involves the generation of a single-stranded region of DNA, followed by strand invasion, formation of a Holliday junction, DNA synthesis using the intact strand as a template, branch migration and resolution. It is investigated that RecA/Rad51 family proteins play a central role. The breast cancer susceptibility protein Brca2 and the RecQ helicase BLM (Bloom syndrome mutated) are tumor suppressors that maintain genome integrity, at least in part, through HR.
